Tetracycline biosynthesis in Mycobacterium tuberculosis KZN 605
Subsystem of Path2Models BMID000000142107, a genome-scale metabolic model of Mycobacterium tuberculosis KZN 605. It holds 1 reaction and 3 genes.
The model assigns no subsystems; reactions are grouped by the KEGG pathway of their KEGG reaction, so a group may be only a fragment of its pathway. Arrows are two-way because the pipeline did not curate directions.

- H(+) + malonyl-CoA(5-) + ADP + phosphate <-> acetyl-CoA(4-) + ATP + bicarbonate in the intracellular. Acetyl-CoA:carbon-dioxide ligase (ADP-forming) (EC 6.4.1.2), encoded by TBXG_003064 or TBXG_001457 or TBXG_003313.

Genes: TBXG_003064, TBXG_001457, TBXG_003313